A KEGG organism pathway
Organism: Paenibacillus konkukensis (Prokaryotes > Bacteria > Bacilli > Paenibacillus) (part 1 of 2)
Projected from a reference pathway through KEGG orthologs, so not all of it need apply to this organism.

Reaction sequence 1:
1. beta-D-Glucose 6-phosphate <=> D-Glucono-1,5-lactone 6-phosphate. beta-D-Glucose 6-phosphate + NADP+ <=> D-Glucono-1,5-lactone 6-phosphate + NADPH + H+ (R02736, EC 1.1.1.363, 1.1.1.49). Catalysed by glucose-6-phosphate 1-dehydrogenase: zwf_1 (SK3146_01402), zwf_2 (SK3146_02790). Alternatively: beta-D-Glucose 6-phosphate + NAD+ <=> D-Glucono-1,5-lactone 6-phosphate + NADH + H+ (R10907, EC 1.1.1.363). Catalysed by glucose-6-phosphate 1-dehydrogenase: zwf_1, zwf_2.
2. D-Glucono-1,5-lactone 6-phosphate <=> 6-Phospho-D-gluconate. D-Glucono-1,5-lactone 6-phosphate + H2O <=> 6-Phospho-D-gluconate (R02035, EC 3.1.1.31). Catalysed by 6-phosphogluconolactonase: pgl_1 (SK3146_01731), pgl_5 (SK3146_02619).
3. 6-Phospho-D-gluconate <=> D-Ribulose 5-phosphate. 6-Phospho-D-gluconate + NADP+ <=> D-Ribulose 5-phosphate + CO2 + NADPH + H+ (R01528, EC 1.1.1.44). Catalysed by 6-phosphogluconate dehydrogenase: gndA (SK3146_06484). Alternatively: 6-Phospho-D-gluconate + NAD+ <=> D-Ribulose 5-phosphate + CO2 + NADH + H+ (R10221, EC 1.1.1.343). Catalysed by 6-phosphogluconate dehydrogenase: gndA.
4. D-Ribulose 5-phosphate <=> D-Xylulose 5-phosphate (R01529, EC 5.1.3.1). Catalysed by ribulose-phosphate 3-epimerase: rpe (SK3146_06553).
5. From the product of step 3: D-Ribulose 5-phosphate <=> D-Ribose 5-phosphate. D-Ribose 5-phosphate <=> D-Ribulose 5-phosphate (R01056, EC 5.3.1.6). Catalysed by ribose 5-phosphate isomerase A: rpiA (SK3146_00525); ribose 5-phosphate isomerase B: ywlF_1 (SK3146_02878), ywlF_2 (SK3146_03702).
6. D-Ribose 5-phosphate + D-Xylulose 5-phosphate <=> Sedoheptulose 7-phosphate + D-Glyceraldehyde 3-phosphate. Sedoheptulose 7-phosphate + D-Glyceraldehyde 3-phosphate <=> D-Ribose 5-phosphate + D-Xylulose 5-phosphate (R01641, EC 2.2.1.1). Catalysed by transketolase: tkt_1 (SK3146_00668), dxs_2 (SK3146_01484), tktA (SK3146_01485), tkt_2 (SK3146_03134).
7. Sedoheptulose 7-phosphate + D-Glyceraldehyde 3-phosphate <=> D-Erythrose 4-phosphate + D-Fructose 6-phosphate (R08575, EC 2.2.1.2). Catalysed by transaldolase: tal (SK3146_01401).
8. D-Erythrose 4-phosphate + D-Xylulose 5-phosphate <=> D-Fructose 6-phosphate + D-Glyceraldehyde 3-phosphate. D-Fructose 6-phosphate + D-Glyceraldehyde 3-phosphate <=> D-Erythrose 4-phosphate + D-Xylulose 5-phosphate (R01067, EC 2.2.1.1). Catalysed by transketolase: tkt_1, dxs_2, tktA, tkt_2.
9. D-Fructose 6-phosphate <=> alpha-D-Glucose 6-phosphate. alpha-D-Glucose 6-phosphate <=> D-Fructose 6-phosphate (R13199, EC 5.3.1.9). Catalysed by glucose-6-phosphate isomerase: pgi (SK3146_03131).
10. alpha-D-Glucose 6-phosphate <=> beta-D-Glucose 6-phosphate (R02739, EC 5.3.1.9). Catalysed by glucose-6-phosphate isomerase: pgi.

Reaction sequence 2:
1. L-Aspartate <=> 4-Phospho-L-aspartate. ATP + L-Aspartate <=> ADP + 4-Phospho-L-aspartate (R00480, EC 2.7.2.4). Catalysed by aspartate kinase: lysC_1 (SK3146_01236), lysC_2 (SK3146_06691).
2. 4-Phospho-L-aspartate <=> L-Aspartate 4-semialdehyde. L-Aspartate 4-semialdehyde + Orthophosphate + NADP+ <=> 4-Phospho-L-aspartate + NADPH + H+ (R02291, EC 1.2.1.11). Catalysed by aspartate-semialdehyde dehydrogenase: asd2_1 (SK3146_00378), asd2_2 (SK3146_02288), asd (SK3146_06690).
3. L-Aspartate 4-semialdehyde <=> L-2,4-Diaminobutanoate. L-Glutamate + L-Aspartate 4-semialdehyde <=> 2-Oxoglutarate + L-2,4-Diaminobutanoate (R06977, EC 2.6.1.76). Catalysed by diaminobutyrate-2-oxoglutarate transaminase: ectB (SK3146_02738).
4. L-2,4-Diaminobutanoate <=> N(gamma)-Acetyldiaminobutyrate. L-2,4-Diaminobutanoate + Acetyl-CoA <=> N(gamma)-Acetyldiaminobutyrate + CoA (R06978, EC 2.3.1.178). Catalysed by L-2,4-diaminobutyric acid acetyltransferase: ectA (SK3146_02739).
5. N(gamma)-Acetyldiaminobutyrate <=> Ectoine. N(gamma)-Acetyldiaminobutyrate <=> H2O + Ectoine (R06979, EC 4.2.1.108). Catalysed by L-ectoine synthase: ectC (SK3146_02737).

Reaction sequence 3:
1. D-Ribulose 5-phosphate + Formaldehyde <=> D-arabino-Hex-3-ulose 6-phosphate (R05338, EC 4.1.2.43). Catalysed by 3-hexulose-6-phosphate synthase: hxlA (SK3146_03046).
2. D-arabino-Hex-3-ulose 6-phosphate <=> D-Fructose 6-phosphate (R05339, EC 5.3.1.27). Catalysed by 6-phospho-3-hexuloisomerase: hxlB (SK3146_03047).
3. D-Fructose 6-phosphate <=> D-Fructose 1,6-bisphosphate. ATP + D-Fructose 6-phosphate <=> ADP + D-Fructose 1,6-bisphosphate (R00756, EC 2.7.1.11). Catalysed by 6-phosphofructokinase 1: pfkA (SK3146_01984).
4. D-Fructose 1,6-bisphosphate <=> D-Glyceraldehyde 3-phosphate. D-Fructose 1,6-bisphosphate <=> Glycerone phosphate + D-Glyceraldehyde 3-phosphate (R01068, EC 4.1.2.13). Catalysed by fructose-bisphosphate aldolase, class II: kbaY (SK3146_02689), fbaA_1 (SK3146_03911).

Reaction sequence 4:
1. Sulfate <=> Adenylyl sulfate. ATP + Sulfate <=> Diphosphate + Adenylyl sulfate (R00529, EC 2.7.7.4). Catalysed by sulfate adenylyltransferase: sat (SK3146_04280).
2. Adenylyl sulfate <=> 3'-Phosphoadenylyl sulfate. ATP + Adenylyl sulfate <=> ADP + 3'-Phosphoadenylyl sulfate (R00509, EC 2.7.1.25). Catalysed by adenylylsulfate kinase: sat_cysC (SK3146_00547), cysC_2 (SK3146_05367).
3. 3'-Phosphoadenylyl sulfate <=> Sulfite. Thioredoxin + 3'-Phosphoadenylyl sulfate <=> Thioredoxin disulfide + Sulfite + Adenosine 3',5'-bisphosphate (R02021, EC 1.8.4.8). Catalysed by phosphoadenosine phosphosulfate reductase: cysH (SK3146_04279).
4. Sulfite <=> Hydrogen sulfide. Hydrogen sulfide + 3 NADP+ + 3 H2O <=> Sulfite + 3 NADPH + 3 H+ (R00858, EC 1.8.1.2). Catalysed by sulfite reductase (NADPH) flavoprotein alpha-component: cysJ_1 (SK3146_00401), cysJ_2 (SK3146_02229); sulfite reductase (NADPH) hemoprotein beta-component: cysI (SK3146_00400).

Reaction sequence 5:
1. Nitrate <=> Nitrite. Nitrite + Acceptor + H2O <=> Nitrate + Reduced acceptor (R00798, EC 1.7.99.-). Catalysed by assimilatory nitrate reductase catalytic subunit: nasC (SK3146_00139).
2. Nitrite <=> Ammonia. Ammonia + 2 H2O + 6 Oxidized ferredoxin <=> Nitrite + 6 Reduced ferredoxin + 6 H+ (R00790, EC 1.7.7.1). Catalysed by ferredoxin-nitrite reductase: sir (SK3146_03609). Alternatively: Ammonia + 3 NAD+ + 2 H2O <=> Nitrite + 3 NADH + 3 H+ (R00787, EC 1.7.1.4). Catalysed by nitrite reductase [NAD(P)H] small subunit: nasE (SK3146_00149); nitrite reductase [NAD(P)H] large subunit: nasD (SK3146_00148). Alternatively: Ammonia + 3 NADP+ + 2 H2O <=> Nitrite + 3 NADPH + 3 H+ (R00789, EC 1.7.1.4). Catalysed by nitrite reductase [NAD(P)H] small subunit: nasE; nitrite reductase [NAD(P)H] large subunit: nasD.

Reaction sequence 6:
1. Acetyl-CoA <=> Acetyl phosphate. Acetyl-CoA + Orthophosphate <=> CoA + Acetyl phosphate (R00230, EC 2.3.1.8). Catalysed by putative phosphotransacetylase: pduL_2 (SK3146_01372), pduL_3 (SK3146_06717).
2. Acetyl phosphate <=> Acetate. ATP + Acetate <=> ADP + Acetyl phosphate (R00315, EC 2.7.2.1). Catalysed by acetate kinase: ackA_1 (SK3146_04901), ackA_2 (SK3146_06407).

Reaction sequence 7:
1. Phosphoenolpyruvate + CO2 <=> Oxaloacetate. Orthophosphate + Oxaloacetate <=> H2O + Phosphoenolpyruvate + CO2 (R00345, EC 4.1.1.31). Catalysed by phosphoenolpyruvate carboxylase: ppc (SK3146_04319).
2. Oxaloacetate <=> (S)-Malate. (S)-Malate + NAD+ <=> Oxaloacetate + NADH + H+ (R00342, EC 1.1.1.37). Catalysed by malate dehydrogenase: mdh (SK3146_02291).

Reaction sequence 8 (genes listed for only part of it):
1. CO2 + D-Ribulose 1,5-bisphosphate <=> 3-Phospho-D-glycerate. Reaction R00024. No gene is listed for this step.
2. 3-Phospho-D-glycerate <=> 3-Phospho-D-glyceroyl phosphate. ATP + 3-Phospho-D-glycerate <=> ADP + 3-Phospho-D-glyceroyl phosphate (R01512, EC 2.7.2.3). Catalysed by phosphoglycerate kinase: pgk (SK3146_03506).
3. 3-Phospho-D-glyceroyl phosphate <=> D-Glyceraldehyde 3-phosphate. D-Glyceraldehyde 3-phosphate + Orthophosphate + NAD+ <=> 3-Phospho-D-glyceroyl phosphate + NADH + H+ (R01061, EC 1.2.1.12, 1.2.1.59). Catalysed by glyceraldehyde 3-phosphate dehydrogenase (phosphorylating): gapA (SK3146_03507); glyceraldehyde-3-phosphate dehydrogenase (NAD(P)+) (phosphorylating): gapB (SK3146_01746). Alternatively: D-Glyceraldehyde 3-phosphate + Orthophosphate + NADP+ <=> 3-Phospho-D-glyceroyl phosphate + NADPH + H+ (R01063, EC 1.2.1.59). Catalysed by glyceraldehyde-3-phosphate dehydrogenase (NAD(P)+) (phosphorylating): gapB.
4. D-Glyceraldehyde 3-phosphate <=> Glycerone phosphate (R01015, EC 5.3.1.1). Catalysed by triosephosphate isomerase (TIM): tpiA (SK3146_03505).
5. D-Glyceraldehyde 3-phosphate + Glycerone phosphate <=> D-Fructose 1,6-bisphosphate. Reaction R01068 (kbaY, fbaA_1), as in step 4 of reaction sequence 3.
6. D-Fructose 1,6-bisphosphate <=> D-Fructose 6-phosphate. D-Fructose 1,6-bisphosphate + H2O <=> D-Fructose 6-phosphate + Orthophosphate (R00762, EC 3.1.3.11). Catalysed by fructose-1,6-bisphosphatase II: glpX_1 (SK3146_02814), glpX_2 (SK3146_02875).
7. D-Fructose 6-phosphate + D-Glyceraldehyde 3-phosphate <=> D-Erythrose 4-phosphate + D-Xylulose 5-phosphate. Reaction R01067 (tkt_1, dxs_2, tktA, tkt_2), as in step 8 of reaction sequence 1.
8. D-Erythrose 4-phosphate + Glycerone phosphate <=> Sedoheptulose 1,7-bisphosphate. Sedoheptulose 1,7-bisphosphate <=> Glycerone phosphate + D-Erythrose 4-phosphate (R01829, EC 4.1.2.13). Catalysed by fructose-bisphosphate aldolase, class II: kbaY, fbaA_1.
9. From the product of step 7: D-Erythrose 4-phosphate + D-Fructose 6-phosphate <=> Sedoheptulose 7-phosphate + D-Glyceraldehyde 3-phosphate. Reaction R08575 (tal), as in step 7 of reaction sequence 1.
10. From the product of step 8: Sedoheptulose 1,7-bisphosphate <=> Sedoheptulose 7-phosphate. Reaction R01845. No gene is listed for this step.
11. Sedoheptulose 7-phosphate + D-Glyceraldehyde 3-phosphate <=> D-Ribose 5-phosphate + D-Xylulose 5-phosphate. Reaction R01641 (tkt_1, dxs_2, tktA, tkt_2), as in step 6 of reaction sequence 1.
12. D-Ribose 5-phosphate <=> D-Ribulose 5-phosphate. Reaction R01056 (rpiA, ywlF_1, ywlF_2), as in step 5 of reaction sequence 1.
13. From the product of step 11: D-Xylulose 5-phosphate <=> D-Ribulose 5-phosphate. Reaction R01529 (rpe), as in step 4 of reaction sequence 1.
14. D-Ribulose 5-phosphate <=> D-Ribulose 1,5-bisphosphate. Reaction R01523. No gene is listed for this step.

Reaction sequence 9 (genes listed for only part of it):
1. Acetyl-CoA <=> Pyruvate. 2 Reduced ferredoxin + Acetyl-CoA + CO2 + 2 H+ <=> 2 Oxidized ferredoxin + Pyruvate + CoA (R01196, EC 1.2.7.1, 1.2.7.11). Catalysed by pyruvate ferredoxin oxidoreductase alpha subunit: porA (SK3146_00662); pyruvate ferredoxin oxidoreductase gamma subunit: porC (SK3146_00663); 2-oxoglutarate/2-oxoacid ferredoxin oxidoreductase subunit alpha: korA (SK3146_06715); 2-oxoglutarate/2-oxoacid ferredoxin oxidoreductase subunit beta: korB (SK3146_06716).
2. Pyruvate <=> Phosphoenolpyruvate. ATP + Pyruvate + Orthophosphate <=> AMP + Phosphoenolpyruvate + Diphosphate (R00206, EC 2.7.9.1). Catalysed by pyruvate, orthophosphate dikinase: ppdK (SK3146_06133).
3. Phosphoenolpyruvate <=> Oxaloacetate. Reaction R00345 (ppc), as in step 1 of reaction sequence 7.
4. Oxaloacetate <=> (S)-Malate. Reaction R00342 (mdh), as in step 2 of reaction sequence 7.
5. (S)-Malate <=> Fumarate. (S)-Malate <=> Fumarate + H2O (R01082, EC 4.2.1.2). Catalysed by fumarate hydratase, class I: ttdB (SK3146_02275); fumarate hydratase, class II: fumC (SK3146_06753).
6. Fumarate <=> Succinate. Quinone + Succinate <=> Hydroquinone + Fumarate (R02164, EC 1.3.5.1). Catalysed by succinate dehydrogenase flavoprotein subunit: frdA_2 (SK3146_05540); succinate dehydrogenase iron-sulfur subunit: frdB (SK3146_05541); succinate dehydrogenase cytochrome b subunit: sdhC (SK3146_05539).
7. Succinate <=> Succinyl-CoA. ATP + Succinate + CoA <=> ADP + Orthophosphate + Succinyl-CoA (R00405, EC 6.2.1.5). Catalysed by succinyl-CoA synthetase alpha subunit: sucD (SK3146_06619); succinyl-CoA synthetase beta subunit: sucC (SK3146_06618).
8. Succinyl-CoA <=> 2-Oxoglutarate. 2 Reduced ferredoxin + Succinyl-CoA + CO2 + 2 H+ <=> 2 Oxidized ferredoxin + 2-Oxoglutarate + CoA (R01197, EC 1.2.7.11, 1.2.7.3). Catalysed by 2-oxoglutarate/2-oxoacid ferredoxin oxidoreductase subunit alpha: korA; 2-oxoglutarate/2-oxoacid ferredoxin oxidoreductase subunit beta: korB.
9. 2-Oxoglutarate <=> Isocitrate. Isocitrate + NADP+ <=> 2-Oxoglutarate + CO2 + NADPH + H+ (R00267, EC 1.1.1.42). Catalysed by isocitrate dehydrogenase: icd (SK3146_02292).
10. Isocitrate <=> cis-Aconitate. Isocitrate <=> cis-Aconitate + H2O (R01900, EC 4.2.1.3). Catalysed by aconitate hydratase: citB (SK3146_03277).
11. cis-Aconitate <=> Citrate. Citrate <=> cis-Aconitate + H2O (R01325, EC 4.2.1.3). Catalysed by aconitate hydratase: citB.
12. Citrate <=> (3S)-Citryl-CoA. Reaction R01322. No gene is listed for this step.
13. (3S)-Citryl-CoA <=> Oxaloacetate + Acetyl-CoA. Reaction R00354. No gene is listed for this step.

Reaction sequence 10 (genes listed for only part of it):
1. Glycine <=> L-Serine. 5,10-Methylenetetrahydrofolate + Glycine + H2O <=> Tetrahydrofolate + L-Serine (R00945, EC 2.1.2.1). Catalysed by glycine hydroxymethyltransferase: glyA (SK3146_03700).
2. L-Serine <=> Hydroxypyruvate. Reaction R00588. No gene is listed for this step.
3. Hydroxypyruvate <=> D-Glycerate. D-Glycerate + NAD+ <=> Hydroxypyruvate + NADH + H+ (R01388, EC 1.1.1.29, 1.1.1.81). Catalysed by glycerate dehydrogenase: hprA_2 (SK3146_01415); glyoxylate/hydroxypyruvate/2-ketogluconate reductase: ghrB_1 (SK3146_00713).
4. D-Glycerate <=> 2-Phospho-D-glycerate. D-Glycerate + ATP <=> 2-Phospho-D-glycerate + ADP (R08572, EC 2.7.1.165). Catalysed by glycerate 2-kinase: glxK (SK3146_00677).
5. 2-Phospho-D-glycerate <=> Phosphoenolpyruvate. 2-Phospho-D-glycerate <=> Phosphoenolpyruvate + H2O (R00658, EC 4.2.1.11). Catalysed by enolase 1/2/3: eno_1 (SK3146_00608), eno_2 (SK3146_03503).
6. Phosphoenolpyruvate <=> Oxaloacetate. Reaction R00345 (ppc), as in step 1 of reaction sequence 7.
7. Oxaloacetate <=> (S)-Malate. Reaction R00342 (mdh), as in step 2 of reaction sequence 7.
8. (S)-Malate <=> L-Malyl-CoA. Reaction R01256. No gene is listed for this step.
9. L-Malyl-CoA <=> Glyoxylate. Reaction R00473. No gene is listed for this step.
10. Glyoxylate <=> Glycine. Reaction R00588. No gene is listed for this step.

Reaction sequence 11 (genes listed for only part of it):
1. D-Gluconic acid <=> 2-Dehydro-3-deoxy-D-gluconate. Reaction R01538. No gene is listed for this step.
2. 2-Dehydro-3-deoxy-D-gluconate <=> 2-Dehydro-3-deoxy-6-phospho-D-gluconate. ATP + 2-Dehydro-3-deoxy-D-gluconate <=> ADP + 2-Dehydro-3-deoxy-6-phospho-D-gluconate (R01541, EC 2.7.1.45). Catalysed by 2-dehydro-3-deoxygluconokinase: kdgK_2 (SK3146_01800), kdgK_3 (SK3146_03222).
3. 2-Dehydro-3-deoxy-6-phospho-D-gluconate <=> D-Glyceraldehyde 3-phosphate + Pyruvate (R05605, EC 4.1.2.14). Catalysed by 2-dehydro-3-deoxyphosphogluconate aldolase / (4S)-4-hydroxy-2-oxoglutarate aldolase: kdgA (SK3146_02075), dgoA (SK3146_03221).
4. D-Glyceraldehyde 3-phosphate <=> 3-Phospho-D-glyceroyl phosphate. Reaction R01061 (gapA, gapB), as in step 3 of reaction sequence 8. Alternatively: Reaction R01063 (gapB), as in step 3 of reaction sequence 8.
5. 3-Phospho-D-glyceroyl phosphate <=> 3-Phospho-D-glycerate. Reaction R01512 (pgk), as in step 2 of reaction sequence 8.

Reaction sequence 12 (genes listed for only part of it):
1. Oxaloacetate + Propanoyl-CoA <=> 2-Methylcitrate. 2-Methylcitrate + CoA <=> Propanoyl-CoA + Oxaloacetate + H2O (R00931, EC 2.3.3.5). Catalysed by 2-methylcitrate synthase: citZ (SK3146_02293).
2. 2-Methylcitrate <=> 2-Methyl-trans-aconitate. Reaction R11263. No gene is listed for this step.
3. 2-Methyl-trans-aconitate <=> (Z)-But-2-ene-1,2,3-tricarboxylate. Reaction R11264. No gene is listed for this step.
4. (Z)-But-2-ene-1,2,3-tricarboxylate <=> (2S,3R)-3-Hydroxybutane-1,2,3-tricarboxylate. (2S,3R)-3-Hydroxybutane-1,2,3-tricarboxylate <=> (Z)-But-2-ene-1,2,3-tricarboxylate + H2O (R04425, EC 4.2.1.99). Catalysed by aconitate hydratase A / 2-methylisocitrate dehydratase: citB.
5. (2S,3R)-3-Hydroxybutane-1,2,3-tricarboxylate <=> Succinate. Reaction R00409. No gene is listed for this step.
6. Succinate <=> Fumarate. Reaction R02164 (frdA_2, frdB, sdhC), as in step 6 of reaction sequence 9.
7. Fumarate <=> (S)-Malate. Reaction R01082 (ttdB, fumC), as in step 5 of reaction sequence 9.
8. (S)-Malate <=> Oxaloacetate. Reaction R00342 (mdh), as in step 2 of reaction sequence 7. Alternatively: (S)-Malate + Quinone <=> Oxaloacetate + Hydroquinone (R00361, EC 1.1.5.4). Catalysed by malate dehydrogenase (quinone): mqo1 (SK3146_03901).

Reaction sequence 13 (genes listed for only part of it):
1. D-Galacturonate <=> D-Tagaturonate (R01983, EC 5.3.1.12). Catalysed by glucuronate isomerase: uxaC (SK3146_06145).
2. D-Tagaturonate <=> D-Altronate. Reaction R02555. No gene is listed for this step.
3. D-Altronate <=> 2-Dehydro-3-deoxy-D-gluconate. D-Altronate <=> 2-Dehydro-3-deoxy-D-gluconate + H2O (R01540, EC 4.2.1.7). Catalysed by altronate dehydratase small subunit: uxaA_1 (SK3146_00416), uxaA_2 (SK3146_02396), uxaA_3 (SK3146_06855); altronate dehydratase large subunit: suyB_1 (SK3146_00415), suyB_2 (SK3146_02395), suyB_3 (SK3146_06856).
4. 2-Dehydro-3-deoxy-D-gluconate <=> 2-Dehydro-3-deoxy-6-phospho-D-gluconate. Reaction R01541 (kdgK_2, kdgK_3), as in step 2 of reaction sequence 11.
5. 2-Dehydro-3-deoxy-6-phospho-D-gluconate <=> Pyruvate + D-Glyceraldehyde 3-phosphate. Reaction R05605 (kdgA, dgoA), as in step 3 of reaction sequence 11.

Reaction sequence 14 (genes listed for only part of it):
1. Phosphoenolpyruvate <=> (2R)-O-Phospho-3-sulfolactate. (2R)-O-Phospho-3-sulfolactate <=> Sulfite + Phosphoenolpyruvate (R07476, EC 4.4.1.19). Catalysed by phosphosulfolactate synthase: yitD (SK3146_01233).
2. (2R)-O-Phospho-3-sulfolactate <=> (2R)-3-Sulfolactate. (2R)-O-Phospho-3-sulfolactate + H2O <=> (2R)-3-Sulfolactate + Orthophosphate (R05789, EC 3.1.3.71). Catalysed by 2-phosphosulfolactate phosphatase: comB_1 (SK3146_01234), comB_2 (SK3146_05323).
3. (2R)-3-Sulfolactate <=> 3-Sulfopyruvate. (2R)-3-Sulfolactate + NAD+ <=> 3-Sulfopyruvate + NADH + H+ (R07136, EC 1.1.1.37). Catalysed by malate dehydrogenase: mdh.
4. 3-Sulfopyruvate <=> Sulfoacetaldehyde. Reaction R05774. No gene is listed for this step.
5. Sulfoacetaldehyde <=> Coenzyme M. Reaction R09153. No gene is listed for this step.

Reaction sequence 15 (genes listed for only part of it):
1. Ascorbate <=> L-Ascorbate 6-phosphate. Protein N(pi)-phospho-L-histidine + Ascorbate <=> Protein histidine + L-Ascorbate 6-phosphate (R07671, EC 2.7.1.194). Catalysed by ascorbate PTS system EIIA or EIIAB component: ulaC (SK3146_05450); ascorbate PTS system EIIB component: ulaB (SK3146_05451); ascorbate PTS system EIIC component: ulaA (SK3146_05452).
2. L-Ascorbate 6-phosphate <=> 3-Dehydro-L-gulonate 6-phosphate. Reaction R07677. No gene is listed for this step.
3. 3-Dehydro-L-gulonate 6-phosphate <=> L-Xylulose 5-phosphate. Reaction R07125. No gene is listed for this step.
4. L-Xylulose 5-phosphate <=> L-Ribulose 5-phosphate. L-Ribulose 5-phosphate <=> L-Xylulose 5-phosphate (R03244, EC 5.1.3.22). Catalysed by L-ribulose-5-phosphate 3-epimerase: iolE_4 (SK3146_02621).
5. L-Ribulose 5-phosphate <=> D-Xylulose 5-phosphate (R05850, EC 5.1.3.4). Catalysed by L-ribulose-5-phosphate 4-epimerase: ulaF (SK3146_01281).

Further reactions:
* Acetyl-CoA <=> Malonyl-CoA. ATP + Acetyl-CoA + HCO3- <=> ADP + Orthophosphate + Malonyl-CoA (R00742, EC 6.4.1.2). Catalysed by acetyl-CoA carboxylase, biotin carboxylase subunit: cfiB_1 (SK3146_01222), cfiB_2 (SK3146_04718); acetyl-CoA carboxylase carboxyl transferase subunit alpha: accA (SK3146_02298); acetyl-CoA carboxylase carboxyl transferase subunit beta: accD (SK3146_02299); acetyl-CoA carboxylase biotin carboxyl carrier protein: accB_1 (SK3146_01223), accB_2 (SK3146_04717).
* Propenoyl-CoA <=> Propanoyl-CoA. Propanoyl-CoA + NADP+ <=> Propenoyl-CoA + NADPH + H+ (R00919, EC 1.3.1.-). Catalysed by acrylyl-CoA reductase (NADPH): yhfP (SK3146_04377).
* 2-Hydroxymuconate <=> gamma-Oxalocrotonate (R03966, EC 5.3.2.6). Catalysed by 4-oxalocrotonate tautomerase: SK3146_05102.
* 4-Hydroxy-2-oxopentanoate <=> Pyruvate + Acetaldehyde. Acetaldehyde + Pyruvate <=> 4-Hydroxy-2-oxopentanoate (R00750, EC 4.1.3.39). Catalysed by 4-hydroxy 2-oxovalerate aldolase: SK3146_03318.
* Acetaldehyde <=> Acetyl-CoA. Acetaldehyde + CoA + NAD+ <=> Acetyl-CoA + NADH + H+ (R00228, EC 1.2.1.10). Catalysed by acetaldehyde dehydrogenase (acetylating): adhE_1 (SK3146_01374); acetaldehyde dehydrogenase / alcohol dehydrogenase: adhE_2 (SK3146_04905).
* 2-Hydroxy-5-methyl-cis,cis-muconate <=> 2-Oxo-5-methyl-cis-muconate (R05389, EC 5.3.2.6). Catalysed by 4-oxalocrotonate tautomerase: SK3146_05102.
* Oxaloacetate + Acetyl-CoA <=> Citrate. Citrate + CoA <=> Acetyl-CoA + H2O + Oxaloacetate (R00351, EC 2.3.3.1, 2.3.3.3, 2.3.3.5). Catalysed by citrate synthase: citZ; citrate (Re)-synthase: leuA_4 (SK3146_05970).
* Isocitrate <=> Oxalosuccinate. Isocitrate + NADP+ <=> Oxalosuccinate + NADPH + H+ (R01899, EC 1.1.1.42). Catalysed by isocitrate dehydrogenase: icd.
* Oxalosuccinate <=> 2-Oxoglutarate. Oxalosuccinate <=> 2-Oxoglutarate + CO2 (R00268, EC 1.1.1.42). Catalysed by isocitrate dehydrogenase: icd.
* 2-Oxoglutarate <=> L-Glutamate. L-Glutamate + NADP+ + H2O <=> 2-Oxoglutarate + Ammonia + NADPH + H+ (R00248, EC 1.4.1.13, 1.4.1.4). Catalysed by glutamate dehydrogenase (NADP+): gdhA (SK3146_00268); glutamate synthase (NADPH) large chain: gltA_2 (SK3146_03219).
* trans-Cinnamate <=> cis-3-(3-Carboxyethenyl)-3,5-cyclohexadiene-1,2-diol. trans-Cinnamate + Oxygen + NADH + H+ <=> cis-3-(3-Carboxyethenyl)-3,5-cyclohexadiene-1,2-diol + NAD+ (R06783, EC 1.14.12.19). Catalysed by 3-phenylpropionate/trans-cinnamate dioxygenase ferredoxin component: ndoA_2 (SK3146_05654).
* (3S)-3-Hydroxyadipyl-CoA <=> 3-Oxoadipyl-CoA. (3S)-3-Hydroxyadipyl-CoA + NAD+ <=> 3-Oxoadipyl-CoA + NADH + H+ (R06941, EC 1.1.1.157). Catalysed by 3-hydroxybutyryl-CoA dehydrogenase: mmgB_2 (SK3146_04902), mmgB_3 (SK3146_06406).
* Acetate <=> Acetyl-CoA. ATP + Acetate + CoA <=> AMP + Diphosphate + Acetyl-CoA (R00235, EC 6.2.1.1). Catalysed by acetyl-CoA synthetase: acsA (SK3146_06508).
* 10-Formyltetrahydrofolate <=> 5,10-Methenyltetrahydrofolate. 5,10-Methenyltetrahydrofolate + H2O <=> 10-Formyltetrahydrofolate + H+ (R01655, EC 3.5.4.9). Catalysed by methylenetetrahydrofolate dehydrogenase (NADP+) / methenyltetrahydrofolate cyclohydrolase: folD_1 (SK3146_01217), folD_2 (SK3146_02541).
* 5,10-Methenyltetrahydrofolate <=> 5,10-Methylenetetrahydrofolate. 5,10-Methylenetetrahydrofolate + NADP+ <=> 5,10-Methenyltetrahydrofolate + NADPH (R01220, EC 1.5.1.5). Catalysed by methylenetetrahydrofolate dehydrogenase (NADP+) / methenyltetrahydrofolate cyclohydrolase: folD_1, folD_2.
* 5,10-Methylenetetrahydrofolate <=> 5-Methyltetrahydrofolate. 5-Methyltetrahydrofolate + NAD+ <=> 5,10-Methylenetetrahydrofolate + NADH + H+ (R07168, EC 1.5.1.54). Catalysed by methionine synthase / methylenetetrahydrofolate reductase (NADH): yitJ (SK3146_06539).
* Fumarate <=> Succinate. Fumarate + Coenzyme M + Coenzyme B <=> Succinate + Coenzyme M 7-mercaptoheptanoylthreonine-phosphate heterodisulfide (R10660, EC 1.3.4.1). Catalysed by fumarate reductase (CoM/CoB) subunit A: frdA_1 (SK3146_05406).
* D-Galactonate <=> 2-Dehydro-3-deoxy-D-galactonate. D-Galactonate <=> 2-Dehydro-3-deoxy-D-galactonate + H2O (R03033, EC 4.2.1.6). Catalysed by galactonate dehydratase: dgoD_3 (SK3146_01886), dgoD_4 (SK3146_04580).
* 3-Oxopropanoate <=> Acetyl-CoA. 3-Oxopropanoate + CoA + NAD+ <=> Acetyl-CoA + CO2 + NADH + H+ (R00705, EC 1.2.1.18, 1.2.1.27). Catalysed by malonate-semialdehyde dehydrogenase (acetylating) / methylmalonate-semialdehyde dehydrogenase: iolA (SK3146_02688).
* 3-Oxopropanoate <=> Acetyl-CoA. 3-Oxopropanoate + CoA + NADP+ <=> Acetyl-CoA + CO2 + NADPH + H+ (R00706, EC 1.2.1.18). Catalysed by malonate-semialdehyde dehydrogenase (acetylating) / methylmalonate-semialdehyde dehydrogenase: iolA.
* Oxaloacetate <=> Phosphoenolpyruvate. ATP + Oxaloacetate <=> ADP + Phosphoenolpyruvate + CO2 (R00341, EC 4.1.1.49). Catalysed by phosphoenolpyruvate carboxykinase (ATP): pckA (SK3146_01744).

This pathway is Microbial metabolism in diverse environments - Paenibacillus konkukensis.
KEGG pathway pkp01120
Class: Pathway map
